# RNA degradation - Cyanobacterium sp. IPPAS B-1200
KEGG pathway cyr03018
Organism: Cyanobacterium sp. IPPAS B-1200 (Prokaryotes > Bacteria > Cyanobacteriota > Cyanobacterium)
Genes are placed on KEGG's reference pathway by orthology. The organism may not use every step.
Only part of this genome's gene assignments is listed here.
Class: Genetic Information Processing > Folding, sorting and degradation

## Genes
  ppk1 (A5482_000440): polyphosphate kinase [K00937; EC 2.7.4.1]
  eno (A5482_012285): enolase 1/2/3 [K01689; EC 4.2.1.11]
  recQ (A5482_008075): DNA helicase RecQ [K03654; EC 5.6.2.4]
  dnaK (A5482_001075): molecular chaperone DnaK [K04043]
  dnaK (A5482_001300): molecular chaperone DnaK [K04043]
  dnaK (A5482_014395): molecular chaperone DnaK [K04043]
  groL (A5482_004990): chaperonin GroEL [K04077; EC 5.6.1.7]
  groL (A5482_013595): chaperonin GroEL [K04077; EC 5.6.1.7]
